Glycolysis / Gluconeogenesis in Rhodopseudomonas palustris CGA009
Subsystem of EMBL GEMs Rhodopseudomonas palustris CGA009, a genome-scale metabolic model of Rhodopseudomonas palustris CGA009. It holds 20 reactions and 24 genes.
The model file names no subsystems; reactions are grouped by the subsystem or pathway that their identifiers have in BiGG, VMH, KEGG or MetaCyc, so a group may be only a fragment of its pathway.

- Ethanol + NADP+ <-> Acetaldehyde + H+ + NADPH in the cytosol. Alcohol dehydrogenase (ethanol, NADP) (EC 1.1.1.1, 1.1.1.184, 1.1.1.2), encoded by I8G32_RS10640 [WP_011157635_1].
- D-Glycerate 2-phosphate <-> H2O + Phosphoenolpyruvate in the cytosol. Enolase (EC 4.2.1.11), encoded by eno [WP_011158423_1].
- ADP + H+ + Phosphoenolpyruvate -> ATP + Pyruvate in the cytosol. Pyruvate kinase (EC 2.7.1.40), encoded by fabF [WP_011158618_1] or pyk [WP_011159728_1] or I8G32_RS11665 [WP_042441034_1].
- CoA + Pyruvate + 2 Oxidized ferredoxin -> Acetyl-CoA + CO2 + H+ + 2 Reduced ferredoxin in the cytosol. Pyruvate-ferredoxin oxidoreductase (EC 1.2.7.1, 1.2.7.11), encoded by I8G32_RS24415 [WP_042441342_1].
- D-Fructose 1,6-bisphosphate <-> Dihydroxyacetone phosphate + Glyceraldehyde 3-phosphate in the cytosol. Fructose-bisphosphate aldolase (EC 4.1.2.13), encoded by fba [WP_011160174_1].
- Dihydroxyacetone phosphate <-> Glyceraldehyde 3-phosphate in the cytosol. Triose-phosphate isomerase (EC 5.3.1.1), encoded by I8G32_RS04820 [WP_011156478_1] or tpiA [WP_042441126_1].
- D-Fructose 6-phosphate <-> Dihydroxyacetone + Glyceraldehyde 3-phosphate in the cytosol. Fructose 6-phosphate aldolase (EC 4.1.2), no gene assigned.
- Glyceraldehyde 3-phosphate + NAD+ + Phosphate <-> 3-Phospho-D-glyceroyl phosphate + H+ + NADH in the cytosol. Glyceraldehyde-3-phosphate dehydrogenase (EC 1.2.1.59), encoded by gap [WP_011156479_1].
- 3-Phospho-D-glycerate + ATP <-> 3-Phospho-D-glyceroyl phosphate + ADP in the cytosol. Phosphoglycerate kinase (EC 2.7.2.3), encoded by I8G32_RS04820 [WP_011156478_1].
- D-Fructose 1,6-bisphosphate + H2O -> D-Fructose 6-phosphate + Phosphate in the cytosol. Fructose-bisphosphatase (EC 3.1.3.11), encoded by glpX [WP_011158055_1] or I8G32_RS24010 [WP_011160177_1] or hisN [WP_012494569_1].
- NAD+ + Dihydrolipolprotein -> H+ + NADH + Lipoylprotein in the cytosol. Glycine-cleavage complex (EC 1.8.1.4), no gene assigned.
- ATP + D-Glucose -> ADP + D-Glucose 6-phosphate + H+ in the cytosol. Hexokinase (D-glucose:ATP) (EC 2.7.1.2), no gene assigned.
- GTP + Oxaloacetate -> CO2 + GDP + Phosphoenolpyruvate in the cytosol. PEPCK re (EC 4.1.1.32), encoded by I8G32_RS01865 [WP_011155928_1].
- D-Glycerate 2-phosphate <-> 3-Phospho-D-glycerate in the cytosol. Phosphoglycerate mutase (EC 5.4.2.12), encoded by gpmI [WP_011155908_1] or I8G32_RS06125 [WP_011156764_1] or I8G32_RS24285 [WP_011160227_1].
- Glycogen -> Branching glycogen in the cytosol. 1,4-alpha-glucan branching enzyme (glycogen -> bglycogen) (EC 2.4.1.18), encoded by glgB [WP_011159183_1].
- Branching glycogen + Phosphate -> D-Glucose 1-phosphate in the cytosol. Glycogen phosphorylase (EC 2.4.1.1), encoded by WP_085977316.1.
- ATP + D-Glucose 1-phosphate + H+ -> ADPglucose + Diphosphate in the cytosol. Glucose-1-phosphate adenylyltransferase (EC 2.7.7.27), encoded by glgC [WP_011155949_1] or galU [WP_011156422_1].
- ADPglucose -> ADP + Glycogen + H+ in the cytosol. Glycogen synthase (ADPGlc) (EC 2.4.1.21), encoded by glgA [WP_011155950_1] or WP_011160118.1.
- Glycogen + Phosphate -> D-Glucose 1-phosphate in the cytosol. Glycogen phosphorylase, encoded by WP_085977316.1.
- Branching glycogen -> Glycogen in the cytosol. Glycogen debranching enzyme (bglycogen -> glycogen) (EC 2.4.1.18), encoded by glgX [WP_011159184_1].